# Cardiolipin Biosynthesis CL(i-14:0/19:0/25:0/25:0) (PW247455)

Organism: Homo sapiens
Category: Metabolic

## Description
Cardiolipin (CL) is an important component of the inner mitochondrial membrane where it constitutes about 20% of the total lipid composition. It is essential for the optimal function of numerous enzymes that are involved in mitochondrial energy metabolism (Wikipedia). Cardiolipin biosynthesis occurs mainly in the mitochondria, but there also exists an alternative synthesis route for CDP-diacylglycerol that takes place in the endoplasmic reticulum. This second route may supplement this pathway. All membrane-localized enzymes are coloured dark green in the image. First, dihydroxyacetone phosphate (or glycerone phosphate) from glycolysis is used by the cytosolic enzyme glycerol-3-phosphate dehydrogenase [NAD(+)] to synthesize sn-glycerol 3-phosphate. Second, the mitochondrial outer membrane enzyme glycerol-3-phosphate acyltransferase esterifies an acyl-group to the sn-1 position of sn-glycerol 3-phosphate to form 1-acyl-sn-glycerol 3-phosphate (lysophosphatidic acid or LPA). Third, the enzyme 1-acyl-sn-glycerol-3-phosphate acyltransferase converts LPA into phosphatidic acid (PA or 1,2-diacyl-sn-glycerol 3-phosphate) by esterifying an acyl-group to the sn-2 position of the glycerol backbone. PA is then transferred to the inner mitochondrial membrane to continue cardiolipin synthesis. Fourth, magnesium-dependent phosphatidate cytidylyltransferase catalyzes the conversion of PA into CDP-diacylglycerol. Fifth, CDP-diacylglycerol--glycerol-3-phosphate 3-phosphatidyltransferase synthesizes phosphatidylglycerophosphate (PGP). Sixth, phosphatidylglycerophosphatase and protein-tyrosine phosphatase dephosphorylates PGP to form phosphatidylglycerol (PG). Last, cardiolipin synthase catalyzes the synthesis of cardiolipin by transferring a phosphatidyl group from a second CDP-diacylglycerol to PG. It requires a divalent metal cation cofactor.

## Reactions among these elements
1. Dihydroxyacetone phosphate + NADH => Glycerol 3-phosphate + NAD; catalysed by Glycerol-3-phosphate dehydrogenase [NAD(+)], cytoplasmic (GPD1)
2. Isotetradecanoyl-CoA + Glycerol 3-phosphate => Coenzyme A + LysoPA(i-14:0/0:0); catalysed by Glycerol-3-phosphate acyltransferase (GPAM)

## Proteins
Glycerol-3-phosphate dehydrogenase [NAD(+)], cytoplasmic (GPD1, P21695); 1-Acyl-sn-glycerol-3-phosphate acyltransferase epsilon (AGPAT5, Q9NUQ2); Phosphatidate cytidylyltransferase 2 (CDS2, O95674); CDP-diacylglycerol--glycerol-3-phosphate 3-phosphatidyltransferase, mitochondrial (PGS1, Q32NB8); Phosphatidylglycerophosphatase and protein-tyrosine phosphatase 1 (PTPMT1, Q8WUK0); Cardiolipin synthase (CRLS1, Q9UJA2); Glycerol-3-phosphate acyltransferase

## Genes in the diagram
GPAM

## Metabolites
CDP-DG(25:0/25:0); Coenzyme A; Cytidine monophosphate; Cytidine triphosphate; Dihydroxyacetone phosphate; Glycerol 3-phosphate; Hydrogen Ion; Isotetradecanoyl-CoA; LysoPA(i-14:0/0:0); NAD; NADH; Nonadecanoyl-CoA; PG(16:0/16:0); Phosphate; Pyrophosphate; Water

## References
PMID 16678169, PMID 21173190, PMID 22409430, PMID 18238778